One subsystem of AGORA2 Mycobacterium avium subsp paratuberculosis S5, a genome-scale metabolic model of Mycobacterium avium subsp paratuberculosis S5, version 2.01: 3 reactions and 4 genes.
Reactions are grouped by the subsystem they have in other AGORA2 strains.

1. D-glycero-D-manno-heptose 1,7-bisphosphate phosphatase, EC 3.1.3.82, 3.1.3.83
   D-Glycero-D-manno-heptose 1,7-bisphosphate + H2O → D-Glycero-D-manno-heptose 1-phosphate + phosphate  (cytoplasm)
   Genes: D522_RS06070 or WP_003879019.1
   MetaNetX MNXR2786

2. heptosyltransferase II (LPS core synthesis), EC 2.4.1.-
   ADP-L-glycero-D-manno-heptose + heptosyl-kdo2-lipidA → ADP + H+ + heptosyl-heptosyl-kdo2-lipidA  (cytoplasm)
   Genes: D522_RS17245
   MetaNetX MNXR2942

3. dTDP-4-dehydrorhamnose reductase, reversible, EC 1.1.1.133
   dTDP-4-dehydro-6-deoxy-L-mannose(2-) + H+ + NADPH ⇌ dTDP-L-rhamnose + NADP+  (cytoplasm)
   Genes: D522_RS17920 or D522_RS17920
   MetaNetX MNXR69950

Subsystem: Lipopolysaccharide biosynthesis